One subsystem of AGORA2 Salmonella enterica subsp enterica serovar Paratyphi A str GXS2268, a genome-scale metabolic model of Salmonella enterica subsp enterica serovar Paratyphi A str GXS2268, version 2.01: 12 reactions and 9 genes.

- cytosine + H2O + H+ → Ammonium + uracil in the cytosol. Cytosine Deaminase (EC 3.5.4.1), encoded by GXSPA_RS21320.
- phosphate + Uridine ⇌ alpha-D-Ribose 1-phosphate + uracil in the cytosol. Pyrimidine-Nucleoside Phosphorylase (Uracil) (EC 2.4.2.2, 2.4.2.3), encoded by GXSPA_RS24000.
- dUTP + H2O → dUMP + H+ + Diphosphate in the cytosol. DUTP Diphosphatase (EC 3.6.1.-, 3.6.1.23, 3.6.1.9), encoded by GXSPA_RS23015.
- dUMP + H2O → Deoxyuridine + phosphate in the cytosol. 5-Nucleotidase (dUMP) (EC 3.1.3.5, 3.1.3.89), encoded by (GXSPA_RS26745 or GXSPA_RS16815 or GXSPA_RS24625) or GXSPA_RS19410.
- 5-Methylcytosine + H2O + H+ → Ammonium + Thymine in the cytosol. 5-Methylcytosine aminohydrolase (EC 3.5.4.1), encoded by GXSPA_RS21320.
- phosphate + Thymidine ⇌ 2-Deoxy-D-ribose 1-phosphate + Thymine in the cytosol. Thymidine Phosphorylase (EC 2.4.2.2, 2.4.2.4), encoded by GXSPA_RS26455.
- H2O + UMP → phosphate + Uridine in the cytosol. 5-Nucleotidase (UMP) (EC 3.1.3.5), encoded by GXSPA_RS16815 or GXSPA_RS26745 or GXSPA_RS24625.
- dCMP + H2O → Deoxycytidine + phosphate in the cytosol. 5-Nucleotidase (dCMP) (EC 3.1.3.5, 3.1.3.89), encoded by GXSPA_RS24625 or GXSPA_RS16815 or GXSPA_RS26745.
- Deoxycytidine + H2O + H+ → Deoxyuridine + Ammonium in the cytosol. Deoxycytidine Deaminase (EC 3.5.4.5), encoded by GXSPA_RS09895.
- CMP + H2O → Cytidine + phosphate in the cytosol. 5-Nucleotidase (CMP) (EC 3.1.3.5, 3.1.3.91), encoded by GXSPA_RS16815 or GXSPA_RS26745 or GXSPA_RS24625.
- Cytidine + H2O + H+ → Ammonium + Uridine in the cytosol. Cytidine Deaminase (EC 3.5.4.5), encoded by GXSPA_RS09895.
- dTMP + H2O → phosphate + Thymidine in the cytosol. 5-Nucleotidase (dTMP) (EC 3.1.3.35, 3.1.3.5, 3.1.3.89), encoded by GXSPA_RS24625 or GXSPA_RS16815 or GXSPA_RS26745.

Subsystem: Pyrimidine catabolism